One subsystem of Phycisphaera-mikurensis (paromita98/RECONSTRUCTION-OF-GENOME-SCALE-METABOLIC-MODEL), a genome-scale metabolic model of Phycisphaera mikurensis: 56 reactions and 3 genes.

- H2O + NADP + 2,5-Dioxopentanoate <-> 2 H+ + 2-Oxoglutarate + NADPH in the cytosol. 2,5-dioxopentanoate:NADP+ 5-oxidoreductase (EC 1.2.1.26), encoded by NC_017080_1_1053940_1055418 or NC_017080_1_3040676_3042100.
- H2O + NAD + Acetaldehyde -> 2 H+ + NADH + Acetate in the cytosol. Acetaldehyde:NAD+ oxidoreductase (EC 1.2.1.3, 1.1.1.70), encoded by NC_017080_1_3040676_3042100.
- 2 H+ + NADH + beta-Alanine <-> H2O + NAD + 3-Aminopropanal in the cytosol. 3-aminopropanal:NAD+ oxidoreductase (EC 1.2.1.3, 1.1.1.70), encoded by NC_017080_1_3040676_3042100.
- ATP + CoA + Butyrate -> H+ + AMP + PPi + Butyryl-CoA in the cytosol. Butanoate:CoA ligase (AMP-forming) (EC 6.2.1.3), no gene assigned.
- ATP + CoA + Palmitate -> H+ + AMP + PPi + Palmitoyl-CoA in the cytosol. Palmitate:CoA ligase (AMP-forming) (EC 6.2.1.3), no gene assigned.
- H2O + NAD + D-Glyceraldehyde -> 2 H+ + NADH + Glycerate in the cytosol. D-Glyceraldehyde:NAD+ oxidoreductase (EC 1.2.1.3, 1.1.1.70), encoded by NC_017080_1_3040676_3042100.
- H2O + NADP + 4-Aminobutanal -> 2 H+ + NADPH + GABA in the cytosol. 4-Aminobutyraldehyde:NAD+ oxidoreductase (EC 1.2.1.3, 1.1.1.70), encoded by NC_017080_1_3040676_3042100.
- H2O + NAD + 4-Aminobutanal -> 2 H+ + NADH + GABA in the cytosol. 4-aminobutanal:NAD+ 1-oxidoreductase (EC 1.2.1.3, 1.1.1.70), encoded by NC_017080_1_3040676_3042100.
- H2O + NAD + Indoleacetaldehyde <-> 2 H+ + NADH + Indoleacetate in the cytosol. Indole-3-acetaldehyde:NAD+ oxidoreductase (EC 1.2.1.3, 1.1.1.70), encoded by NC_017080_1_3040676_3042100.
- H2O + NAD + 2-Propyn-1-al <-> 2 H+ + NADH + Propynoate in the cytosol. 2-Propyn-1-al:NAD+ oxidoreductase (EC 1.2.1.3, 1.1.1.70), encoded by NC_017080_1_3040676_3042100.
- 2 H2O + NAD + Glucurone -> 3 H+ + NADH + D-Glucarate in the cytosol. D-Glucuronolactone:NAD+ oxidoreductase (EC 1.2.1.3, 1.1.1.70), encoded by NC_017080_1_3040676_3042100.
- H2O + NAD + 4-Trimethylammoniobutanal <-> 2 H+ + NADH + gamma-butyrobetaine in the cytosol. 4-Trimethylammoniobutanal:NAD+ 1-oxidoreductase (EC 1.2.1.47), encoded by NC_017080_1_3040676_3042103.
- H2O + NAD + Protocatechuatealdehyde <-> 2 H+ + NADH + Homoprotocatechuate in the cytosol. 3,4-Dihydroxyphenylacetaldehyde:NAD+ oxidoreductase (EC 1.2.1.3, 1.1.1.70), encoded by NC_017080_1_3040676_3042100.
- H2O + NAD + 3-Oxo-2-methylpropanoate <-> 2 H+ + NADH + Methylmalonate in the cytosol. (S)-Methylmalonate semialdehyde:NAD+ oxidoreductase (EC 1.2.1.3, 1.1.1.70), encoded by NC_017080_1_3040676_3042100.
- H2O + NAD + Imidazole acetaldehyde <-> 2 H+ + NADH + 4-Imidazoleacetate in the cytosol. Imidazole acetaldehyde:NAD+ oxidoreductase (EC 1.2.1.3, 1.1.1.70), encoded by NC_017080_1_3040676_3042100.
- H2O + NAD + 3alpha,7alpha-Dihydroxy-5beta-cholestan-26-al <-> 2 H+ + NADH + 3alpha,7alpha-Dihydroxy-5beta-cholestanate in the cytosol. 3alpha,7alpha-Dihydroxy-5beta-cholestan-26-al:NAD+ oxidoreductase (EC 1.2.1.3, 1.1.1.70), encoded by NC_017080_1_3040676_3042100.
- H2O + NAD + 3,4-Dihydroxymandelaldehyde <-> 2 H+ + NADH + Dihydroxymandelic acid in the cytosol. 3,4-Dihydroxymandelaldehyde:NAD+ oxidoreductase (EC 1.2.1.3, 1.1.1.70), encoded by NC_017080_1_3040676_3042100.
- H2O + NAD + 3-Methoxy-4-hydroxyphenylglycolaldehyde <-> 2 H+ + NADH + Vanillylmandelic acid in the cytosol. 3-Methoxy-4-hydroxyphenylglycolaldehyde:NAD+ oxidoreductase (EC 1.2.1.3, 1.1.1.70), encoded by NC_017080_1_3040676_3042100.
- H2O + NAD + 5-Hydroxyindoleacetaldehyde <-> 2 H+ + NADH + 5-Hydroxyindoleacetate in the cytosol. 5-Hydroxyindoleacetaldehyde:NAD+ oxidoreductase (EC 1.2.1.3, 1.1.1.70), encoded by NC_017080_1_3040676_3042100.
- H2O + NAD + N4-Acetylaminobutanal <-> 2 H+ + NADH + 4-Acetamidobutanoate in the cytosol. N4-Acetylaminobutanal:NAD+ oxidoreductase (EC 1.2.1.3, 1.1.1.70), encoded by NC_017080_1_3040676_3042100.
- H2O + NAD + 2-Chloroethanal <-> 2 H+ + NADH + Chloroacetic acid in the cytosol. Chloroacetaldehyde:NAD+ oxidoreductase (EC 1.2.1.3, 1.1.1.70), encoded by NC_017080_1_3040676_3042100.
- H2O + NAD + Perillaldehyde <-> 2 H+ + NADH + Perillic acid in the cytosol. Aldehyde:NAD+ oxidoreductase (EC 1.2.1.3, 1.1.1.70), encoded by NC_017080_1_3040676_3042100.
- ATP + CoA + fa1 -> AMP + PPi + fa1coa in the cytosol. FACOAL140(ISO) (EC 6.2.1.3), no gene assigned.
- ATP + CoA + fa4 -> AMP + PPi + fa4coa in the cytosol. FACOAL150(anteiso) (EC 6.2.1.3), no gene assigned.
- ATP + CoA + fa3 -> AMP + PPi + fa3coa in the cytosol. FACOAL150(ISO) (EC 6.2.1.3), no gene assigned.
- ATP + CoA + fa6 -> AMP + PPi + fa6coa in the cytosol. FACOAL160(ISO) (EC 6.2.1.3), no gene assigned.
- ATP + CoA + fa12 -> AMP + PPi + fa12coa in the cytosol. FACOAL170(anteiso) (EC 6.2.1.3), no gene assigned.
- ATP + CoA + fa11 -> AMP + PPi + fa11coa in the cytosol. FACOAL170(ISO) (EC 6.2.1.3), no gene assigned.
- ATP + CoA + Myristic acid -> H+ + AMP + PPi + Myristoyl-CoA in the cytosol. acyl-coenzyme A ligase (EC 6.2.1.3), no gene assigned.
- ATP [cytosol] + CoA [cytosol] + H+ [extracellular space] + Decanoate [extracellular space] -> 2 H+ [cytosol] + AMP [cytosol] + PPi [cytosol] + Decanoyl-CoA [cytosol]. fatty-acid-CoA ligase (decanoate transport via vectoral Co-A coupling) (EC 6.2.1.3), no gene assigned.
- ATP [cytosol] + CoA [cytosol] + H+ [extracellular space] + ddca [extracellular space] -> 2 H+ [cytosol] + AMP [cytosol] + PPi [cytosol] + Lauroyl-CoA [cytosol]. fatty-acid-CoA ligase (dodecanoate transport via vectoral Co-A coupling) (EC 6.2.1.3), no gene assigned.
- ATP [cytosol] + CoA [cytosol] + H+ [extracellular space] + Myristic acid [extracellular space] -> 2 H+ [cytosol] + AMP [cytosol] + PPi [cytosol] + Myristoyl-CoA [cytosol]. fatty-acid-CoA ligase (tetradecanoate transport via vectoral Co-A coupling) (EC 6.2.1.3), no gene assigned.
- ATP [cytosol] + CoA [cytosol] + H+ [extracellular space] + tetradecenoate [extracellular space] -> H+ [cytosol] + AMP [cytosol] + PPi [cytosol] + Tetradecenoyl-CoA [cytosol]. fatty-acid-CoA ligase (tetradecenoate transport via vectoral Co-A coupling) (EC 6.2.1.3), no gene assigned.
- ATP [cytosol] + CoA [cytosol] + H+ [extracellular space] + Palmitate [extracellular space] -> 2 H+ [cytosol] + AMP [cytosol] + PPi [cytosol] + Palmitoyl-CoA [cytosol]. fatty-acid-CoA ligase (hexadecanoate transport via vectoral Co-A coupling) (EC 6.2.1.3), no gene assigned.
- ATP [cytosol] + CoA [cytosol] + H+ [extracellular space] + hexadecenoate [extracellular space] -> H+ [cytosol] + AMP [cytosol] + PPi [cytosol] + Hexadecenoyl-CoA [cytosol]. fatty-acid-CoA ligase (hexadecenoate transport via vectoral Co-A coupling) (EC 6.2.1.3), no gene assigned.
- ATP [cytosol] + CoA [cytosol] + H+ [extracellular space] + ocdca [extracellular space] -> 2 H+ [cytosol] + AMP [cytosol] + PPi [cytosol] + strcoa [cytosol]. fatty-acid-CoA ligase (octadecanoate transport via vectoral Co-A coupling) (EC 6.2.1.3), no gene assigned.
- ATP [cytosol] + CoA [cytosol] + H+ [extracellular space] + octadecenoate [extracellular space] -> H+ [cytosol] + AMP [cytosol] + PPi [cytosol] + Octadecenoyl-CoA [cytosol]. fatty-acid-CoA ligase (octadecenoate transport via vectoral Co-A coupling) (EC 6.2.1.3), no gene assigned.
- ATP [cytosol] + CoA [cytosol] + H+ [extracellular space] + Hexanoate [extracellular space] -> 2 H+ [cytosol] + AMP [cytosol] + PPi [cytosol] + Hexanoyl-CoA [cytosol]. fatty-acid-CoA ligase (hexanoate transport via vectoral Co-A coupling) (EC 6.2.1.3), no gene assigned.
- ATP [cytosol] + CoA [cytosol] + H+ [extracellular space] + octanoate [extracellular space] -> 2 H+ [cytosol] + AMP [cytosol] + PPi [cytosol] + Octanoyl-CoA [cytosol]. fatty-acid-CoA ligase (octanoate transport via vectoral Co-A coupling) (EC 6.2.1.3), no gene assigned.
- ATP + CoA + octadecynoate -> AMP + PPi + Octadecynoyl-CoA in the cytosol. fatty-acid--CoA ligase (octadecynoate) (EC 6.2.1.3), no gene assigned.
- ATP + CoA + ocdca -> H+ + AMP + PPi + strcoa in the cytosol. acyl-coenzyme A ligase (EC 6.2.1.3), no gene assigned.
- ATP + CoA + ddca -> H+ + AMP + PPi + Lauroyl-CoA in the cytosol. acyl-coenzyme A ligase (EC 6.2.1.3), no gene assigned.
- ATP + CoA + Decanoate -> H+ + AMP + PPi + Decanoyl-CoA in the cytosol. fatty-acid--CoA ligase (decanoate), peroxisomal (EC 6.2.1.3), no gene assigned.
- H2O + NAD + octanal <-> 2 H+ + NADH + octanoate in the cytosol. 1-octanal dehydrogenase (NAD+) (EC 1.2.1.3, 1.1.1.70), encoded by NC_017080_1_3040676_3042100.
- ATP + CoA + octanoate -> H+ + AMP + PPi + Octanoyl-CoA in the cytosol. octanoyl-CoA ligase (EC 6.2.1.3), no gene assigned.
- H2O + NAD + 1-Octanal <-> 2 H+ + NADH + octanoate in the cytosol. fatty aldehyde dehydrogenase (EC 1.2.1.3, 1.1.1.70), encoded by NC_017080_1_3040676_3042100.
- ATP + CoA + Fatty acid (Iso-C16:1) <-> H+ + AMP + PPi + Iso-C16:1 CoA in the cytosol. fatty-acid--CoA ligase (Iso-C16:1) (EC 6.2.1.3), no gene assigned.
- ATP + CoA + Fatty acid (Anteiso-C17:1) <-> H+ + AMP + PPi + Anteiso-C17:1 CoA in the cytosol. fatty-acid--CoA ligase (anteiso-C17:1) (EC 6.2.1.3), no gene assigned.
- ATP + CoA + Fatty acid (Iso-C17:1) <-> H+ + AMP + PPi + Iso-C17:1 CoA in the cytosol. fatty-acid--CoA ligase (Iso-C17:1) (EC 6.2.1.3), no gene assigned.
- ATP + CoA + fa1 -> AMP + PPi + Iso-C14:0 CoA in the cytosol. fatty-acid--CoA ligase (Iso-C14:0) (EC 6.2.1.3), no gene assigned.
- ATP + CoA + fa4 -> AMP + PPi + Anteiso-C15:0 CoA in the cytosol. fatty-acid--CoA ligase (anteiso-C15:0) (EC 6.2.1.3), no gene assigned.
- ATP + CoA + fa3 -> AMP + PPi + Iso-C15:0 CoA in the cytosol. fatty-acid--CoA ligase (Iso-C15:0) (EC 6.2.1.3), no gene assigned.
- ATP + CoA + fa6 -> AMP + PPi + Iso-C16:0 CoA in the cytosol. fatty-acid--CoA ligase (Iso-C16:0) (EC 6.2.1.3), no gene assigned.
- ATP + CoA + fa11 -> AMP + PPi + Iso-C17:0 CoA in the cytosol. fatty-acid--CoA ligase (Iso-C17:0) (EC 6.2.1.3), no gene assigned.
- ATP + CoA + Oleate -> H+ + AMP + PPi + cis-octadec-9-enoyl-coa in the cytosol. acyl coa transferase (c18:1(c9)) (EC 6.2.1.3), no gene assigned.
- H2O + NAD + 3-Butyn-1-al <-> 2 H+ + NADH + 3-Butynoate in the cytosol. 3-Butyn-1-al:NAD+ oxidoreductase (EC 1.2.1.3, 1.1.1.70), encoded by NC_017080_1_3040676_3042100.

Genes: NC_017080_1_1053940_1055418, NC_017080_1_3040676_3042100, NC_017080_1_3040676_3042103

Subsystem: ceramide and sphingolipid recycling and degradation (yeast)